AGORA 1.03 Peptoniphilus harei ACS-146-V-Sch2b: genome-scale metabolic model of Peptoniphilus harei ACS-146-V-Sch2b
AGORA reconstructs the metabolism of human gut microbes semi-automatically (Magnusdottir et al. 2017, PMID 27893703).

The model has 1105 reactions, 1000 metabolites and 508 genes. Metabolites by compartment: cytosol 864, extracellular space 136.

Subsystems (reactions, genes):
- Glycerophospholipid metabolism: 169, 15
- Exchange/demand reaction: 145, 115
- Transport, extracellular: 144, 63
- Fatty acid synthesis: 110, 5
- Nucleotide interconversion: 66, 25
- Cell wall biosynthesis: 54, 18
- Folate metabolism: 30, 20
- Pyrimidine synthesis: 24, 15
- NAD metabolism: 19, 12
- Methionine and cysteine metabolism: 18, 15
- Peptide metabolism: 18, 7
- Arginine and proline metabolism: 16, 15
- Pyrimidine catabolism: 16, 10
- Glycolysis/gluconeogenesis: 16, 15
- Glycine, serine, alanine, and threonine metabolism: 15, 16
- Pyruvate metabolism: 14, 14
- Butanoate metabolism: 12, 1
- Vitamin B2 metabolism: 12, 10
- Valine, leucine, and isoleucine metabolism: 11, 8
- Phenylalanine metabolism: 11, 11
- Terpenoid backbone biosynthesis: 11, 6
- CoA synthesis: 10, 9
- Fatty acid oxidation: 10, 5
- Pentose phosphate pathway: 10, 8
- Purine synthesis: 9, 8
- Aminosugar metabolism: 9, 7
- Purine catabolism: 8, 5
- Propanoate metabolism: 7, 6
- Alanine and aspartate metabolism: 7, 9
- Thiamine metabolism: 7, 9
- Citric acid cycle: 7, 4
- Glutamate metabolism: 7, 8
- Vitamin B6 metabolism: 6, 4
- Vitamin B12 metabolism: 6, 1
- Lysine metabolism: 5, 2
- Glutathione metabolism: 5, 9
- Ubiquinone and other terpenoid-quinone biosynthesis: 5, 0
- Nucleotide salvage pathway: 4, 3
- Biotin metabolism: 4, 6
- Cholesterol metabolism: 4, 3
- Histidine metabolism: 4, 5
- Reactions with no subsystem: 3, 20
- Glyoxylate and dicarboxylate metabolism: 3, 3
- Inositol phosphate metabolism: 3, 1
- beta-Alanine metabolism: 2, 1
- Tryptophan metabolism: 2, 2
- Urea cycle: 2, 2
- Galactose metabolism: 2, 1
- Fructose and mannose metabolism: 2, 2
- Miscellaneous: 2, 0
- Pentose and glucuronate interconversions: 2, 2
- Selenoamino acid metabolism: 2, 2
- Sulfur metabolism: 2, 6
- Heme synthesis: 1, 1
- Starch and sucrose metabolism: 1, 1
- tRNA Charging: 1, 1
- Tetrahydrobiopterin metabolism: 1, 1
- Biosynthesis of siderophore group nonribosomal peptides: 1, 1
- Squalene and cholesterol synthesis: 1, 1
- Lipopolysaccharide biosynthesis: 1, 1
- Taurine and hypotaurine metabolism: 1, 1
- Nitrogen metabolism: 1, 1
- Unassigned: 1, 2
- Oxidative phosphorylation: 1, 1
- Others: 1, 1
- Tyrosine metabolism: 1, 3

Biomass reaction biomass057: 0.0079397 10-Formyltetrahydrofolate + 0.0079397 2-Demethylmenaquinone 8 + 0.0079397 5-Methyltetrahydrofolate + 0.0079397 acyl carrier protein + 0.0018061 Peptidoglycan polymer (n subunits) + 0.0079397 Adenosylcobalamin + 0.0018061 Anteisoheptadecanoyllipoteichoic acid (n=24), linked, unsubstituted + 0.0018061 Anteisoheptadecanoyllipoteichoic acid (n=24), linked, N-acetyl-D-glucosamine + 0.0018061 Anteisoheptadecanoyllipoteichoic acid (n=24), linked, D-alanine substituted + 0.0018061 Anteisoheptadecanoyllipoteichoic acid (n=24), linked, glucose substituted + 0.26756 L-alanine + 0.0079397 S-Adenosyl-L-methionine + 0.1934 L-argininium(1+) + 0.14833 L-asparagine + 0.14833 L-aspartate(1-) + 41.2914 ATP + 0.0079397 calcium(2+) + 0.0079397 Chloride + 0.0085871 cardiolipin (tetraoctadecanoyl, n-C18:0) + 0.0085871 cardiolipin (14-methyl-hexadecanoyl, anteiso-C17) + 0.0085871 cardiolipin (15-methyl-hexadecanoyl, iso-C17) + 0.0079397 Coenzyme A + 0.0079397 Co2+ + 0.026124 CTP + 0.0079397 Cu2+ + 0.056954 L-cysteine + 0.017622 dATP + 0.0092562 dCTP + 0.0092562 dGTP + DNA replication + 0.017622 dTTP + 0.0079397 Flavin adenine dinucleotide oxidized + 0.0079397 Fe2+ + 0.0079397 Fe3+ + 0.26101 L-glutamine + 0.26101 L-glutamate(1-) + 0.40933 Glycine + 0.0018061 glycerol teichoic acid (n=45), linked, unsubstituted + 0.0018061 glycerol teichoic acid (n=45), linked, D-ala substituted + 0.0018061 glycerol teichoic acid (n=45), linked, glucose substituted + 0.0079397 Reduced glutathione + 0.042403 GTP + 41.257 proton + 0.081948 L-histidine + 0.0018061 Isoheptadecanoyllipoteichoic acid (n=24), linked, unsubstituted + 0.0018061 Isoheptadecanoyllipoteichoic acid (n=24), linked, N-acetyl-D-glucosamine + 0.0018061 Isoheptadecanoyllipoteichoic acid (n=24), linked, D-alanine substituted + 0.0018061 Isoheptadecanoyllipoteichoic acid (n=24), linked, glucose substituted + 0.27043 L-isoleucine + 0.0079397 potassium + 0.34746 L-leucine + 0.3237 L-lysinium(1+) + 0.1135 L-methionine + 0.0079397 magnesium + 0.0079397 Mn2+ + 0.0079397 Menaquinone 8 + 0.0079397 Nicotinamide adenine dinucleotide + 0.0079397 Nicotinamide adenine dinucleotide phosphate + 0.0085871 phosphatidylethanolamine (dioctadecanoyl, n-C18:0) + 0.0085871 Phosphatidylethanolamine (14-methyl-hexadecanoyl, anteiso-C17) + 0.0085871 Phosphatidylethanolamine (15-methyl-hexadecanoyl, iso-C17) + 0.0085871 Phosphatidylglycerol (dioctadecanoyl, n-C18:0) + 0.0085871 Phosphatidylglycerol (14-methyl-hexadecanoyl, anteiso-C17) + 0.0085871 Phosphatidylglycerol (15-methyl-hexadecanoyl, iso-C17) + 0.17619 L-phenylalanine + 0.0079397 Protoheme + 0.16103 L-proline + Protein biosynthesis + 0.0079397 Putrescine + 0.0079397 Pyridoxal 5-phosphate + 0.0079397 Ubiquinone-8 + 0.0079397 Riboflavin + RNA transcription + 0.21675 L-serine + 0.0079397 Siroheme + 0.0079397 sulfate + 0.0079397 Spermidine + 0.0018061 Stearoyllipoteichoic acid (n=24), linked, unsubstituted + 0.0018061 Stearoyllipoteichoic acid (n=24), linked, N-acetyl-D-glucosamine + 0.0018061 Stearoyllipoteichoic acid (n=24), linked, D-alanine substituted + 0.0018061 Stearoyllipoteichoic acid (n=24), linked, glucose substituted + 0.0018061 minor teichoic acid (acetylgalactosamine glucose phosphate, n=30) + 0.0079397 5,6,7,8-Tetrahydrofolate + 0.0079397 Thiamine diphosphate + 0.18684 L-threonine + 0.054496 L-tryptophan + 0.11104 L-tyrosine + 0.0018061 Undecaprenyl diphosphate + 0.028225 UTP + 0.30772 L-valine + 0.0079397 Zinc => 0.0072242 Peptidoglycan polymer (n-1 subunits) + 41.257 ADP + 0.0079397 apoprotein + Produced biomass + 0.0079397 Cobinamide + 0.0079397 5,6-Dimethylbenzimidazole + 45.354 Water + 41.2491 hydrogenphosphate + 0.1849 Diphosphate